Organism: Homo sapiens
Category: Metabolite Pathway / Metabolic

Summary:
A triglyceride (TG, triacylglycerol, TAG, or triacylglyceride) is an ester derived from glycerol and three fatty acids. Triglycerides are the main constituents of body fat in humans and other animals, as well as vegetable fat. They are also present in the blood to enable the bidirectional transference of adipose fat and blood glucose from the liver, and are a major component of human skin oils. (Wikipedia) De novo biosynthesis of triglycerides is also known as the phosphatidic acid pathway, and it is mainly associated with the liver and adipose tissue. All membrane-localized enzymes are coloured dark green in the image. First, dihydroxyacetone phosphate (or glycerone phosphate) from glycolysis is used by the cytosolic enzyme glycerol-3-phosphate dehydrogenase [NAD(+)] to synthesize sn-glycerol 3-phosphate. Second, the mitochondrial outer membrane enzyme glycerol-3-phosphate acyltransferase esterifies an acyl-group to the sn-1 position of sn-glycerol 3-phosphate to form 1-acyl-sn-glycerol 3-phosphate (lysophosphatidic acid or LPA). The next three steps are localized to the endoplasmic reticulum membrane. The enzyme 1-acyl-sn-glycerol-3-phosphate acyltransferase converts LPA into phosphatidic acid (1,2-diacyl-sn-glycerol 3-phosphate) by esterifying an acyl-group to the sn-2 position of the glycerol backbone. Next, magnesium-dependent phosphatidate phosphatase catalyzes the conversion of phosphatidic acid into diacylglycerol. Last, the enzyme diacylglycerol O-acyltransferase synthesizes triacylglycerol from diacylglycerol and a fatty acyl-CoA.

Reactions and transport:
1. NADH + Dihydroxyacetone phosphate + Hydrogen Ion => NAD + Glycerol 3-phosphate; catalyst: Glycerol-3-phosphate dehydrogenase [NAD(+)], cytoplasmic (GPD1)
2. Pentadecanoyl-CoA + Glycerol 3-phosphate => Coenzyme A + LPA(15:0/0:0); catalyst: Glycerol-3-phosphate acyltransferase 1, mitochondrial (GPAM)
3. Eicosapentaenoyl-CoA + LPA(15:0/0:0) => Coenzyme A + PA(15:0/20:5(5Z,8Z,11Z,14Z,17Z)); catalyst: 1-acyl-sn-glycerol-3-phosphate acyltransferase alpha (AGPAT1)
4. Water + PA(15:0/20:5(5Z,8Z,11Z,14Z,17Z)) => DG(15:0/20:5(5Z,8Z,11Z,14Z,17Z)/0:0) + Phosphate; catalyst: Phosphatidate phosphatase LPIN1 (LPIN1)
5. DG(15:0/20:5(5Z,8Z,11Z,14Z,17Z)/0:0) + Pentadecanoyl-CoA => Coenzyme A + TG(15:0/20:5(5Z,8Z,11Z,14Z,17Z)/15:0); catalyst: Diacylglycerol O-acyltransferase 1 (DGAT1)

Linked pathways:
Glycolysis via Dihydroxyacetone phosphate

Proteins:
Glycerol-3-phosphate acyltransferase 1, mitochondrial (GPAM, Q9HCL2); Glycerol-3-phosphate dehydrogenase [NAD(+)], cytoplasmic (GPD1, P21695); 1-acyl-sn-glycerol-3-phosphate acyltransferase alpha (AGPAT1, Q99943); Diacylglycerol O-acyltransferase 1 (DGAT1, O75907); Phosphatidate phosphatase LPIN1 (LPIN1, Q14693)

Metabolites:
Coenzyme A; DG(15:0/20:5(5Z,8Z,11Z,14Z,17Z)/0:0); Dihydroxyacetone phosphate; Eicosapentaenoyl-CoA; Glycerol 3-phosphate; Hydrogen Ion; LPA(15:0/0:0); NAD; NADH; PA(15:0/20:5(5Z,8Z,11Z,14Z,17Z)); Pentadecanoyl-CoA; Phosphate; TG(15:0/20:5(5Z,8Z,11Z,14Z,17Z)/15:0); Water

References:
PMID 18238778, PMID 21873652, PMID 16214399, PMID 8944226, PMID 24549054, PMID 7772607, PMID 14702039, PMID 17974005

Pathway: De Novo Triacylglycerol Biosynthesis TG(15:0/20:5(5Z,8Z,11Z,14Z,17Z)/15:0) (SMP0017536, PW018411)